# Peroxisome - Methylobacterium sp. CLZ
KEGG pathway mecl04146
Organism: Methylobacterium sp. CLZ (Prokaryotes > Bacteria > Alphaproteobacteria > Methylobacterium)
Derived from the reference map by orthology, which does not show that the pathway is active here.
Only part of this genome's gene assignments is listed here.
Class: Cellular Processes > Transport and catabolism

Genes
* CLZ_14465: isocitrate dehydrogenase [K00031; EC 1.1.1.42]
* CLZ_23725: malonyl-CoA decarboxylase [K01578; EC 4.1.1.9]
* CLZ_17470: long-chain-fatty-acid---CoA ligase [K01897; EC 6.2.1.3]
* nudC (CLZ_22280): NAD+ diphosphatase [K03426; EC 3.6.1.22]
* CLZ_15220: superoxide dismutase, Fe-Mn family [K04564; EC 1.15.1.1]
* CLZ_21310: superoxide dismutase, Cu-Zn family [K04565; EC 1.15.1.1]
